# Cardiolipin Biosynthesis CL(18:4(6Z,9Z,12Z,15Z)/18:0/16:0/16:0) (SMP0219450)

Organism: Homo sapiens
Category: Metabolite Pathway / Metabolic

## Reactions among these elements
1. Dihydroxyacetone phosphate + NADH => Glycerol 3-phosphate + NAD; catalysed by Glycerol-3-phosphate dehydrogenase [NAD(+)], cytoplasmic (GPD1)
2. Stearidonoyl-CoA + Glycerol 3-phosphate => Coenzyme A + LysoPA(18:4(6Z,9Z,12Z,15Z)/0:0); catalysed by Glycerol-3-phosphate acyltransferase (GPAM)

## Proteins
Glycerol-3-phosphate dehydrogenase [NAD(+)], cytoplasmic (GPD1, P21695); 1-Acyl-sn-glycerol-3-phosphate acyltransferase epsilon (AGPAT5, Q9NUQ2); Phosphatidate cytidylyltransferase 2 (CDS2, O95674); CDP-diacylglycerol--glycerol-3-phosphate 3-phosphatidyltransferase, mitochondrial (PGS1, Q32NB8); Phosphatidylglycerophosphatase and protein-tyrosine phosphatase 1 (PTPMT1, Q8WUK0); Cardiolipin synthase (CRLS1, Q9UJA2); Glycerol-3-phosphate acyltransferase

## Genes in the diagram
GPAM

## Metabolites
CDP-DG(16:0/16:0); Coenzyme A; Cytidine monophosphate; Cytidine triphosphate; Dihydroxyacetone phosphate; Glycerol 3-phosphate; Hydrogen Ion; LysoPA(18:4(6Z,9Z,12Z,15Z)/0:0); NAD; NADH; PA(18:4(6Z,9Z,12Z,15Z)/18:0); PG(16:0/16:0); Phosphate; Pyrophosphate; Stearidonoyl-CoA; Stearoyl-CoA; Water

## Summary
Cardiolipin (CL) is an important component of the inner mitochondrial membrane where it constitutes about 20% of the total lipid composition. It is essential for the optimal function of numerous enzymes that are involved in mitochondrial energy metabolism (Wikipedia). Cardiolipin biosynthesis occurs mainly in the mitochondria, but there also exists an alternative synthesis route for CDP-diacylglycerol that takes place in the endoplasmic reticulum. This second route may supplement this pathway. All membrane-localized enzymes are coloured dark green in the image. First, dihydroxyacetone phosphate (or glycerone phosphate) from glycolysis is used by the cytosolic enzyme glycerol-3-phosphate dehydrogenase [NAD(+)] to synthesize sn-glycerol 3-phosphate. Second, the mitochondrial outer membrane enzyme glycerol-3-phosphate acyltransferase esterifies an acyl-group to the sn-1 position of sn-glycerol 3-phosphate to form 1-acyl-sn-glycerol 3-phosphate (lysophosphatidic acid or LPA). Third, the enzyme 1-acyl-sn-glycerol-3-phosphate acyltransferase converts LPA into phosphatidic acid (PA or 1,2-diacyl-sn-glycerol 3-phosphate) by esterifying an acyl-group to the sn-2 position of the glycerol backbone. PA is then transferred to the inner mitochondrial membrane to continue cardiolipin synthesis. Fourth, magnesium-dependent phosphatidate cytidylyltransferase catalyzes the conversion of PA into CDP-diacylglycerol. Fifth, CDP-diacylglycerol--glycerol-3-phosphate 3-phosphatidyltransferase synthesizes phosphatidylglycerophosphate (PGP). Sixth, phosphatidylglycerophosphatase and protein-tyrosine phosphatase dephosphorylates PGP to form phosphatidylglycerol (PG). Last, cardiolipin synthase catalyzes the synthesis of cardiolipin by transferring a phosphatidyl group from a second CDP-diacylglycerol to PG. It requires a divalent metal cation cofactor.

## References
PMID 16678169, PMID 21173190, PMID 22409430, PMID 18238778, PMID 16460752, PMID 24549054, PMID 7772607, PMID 14702039, PMID 17974005